Lysine metabolism in Streptococcus sanguinis SK1
Subsystem of AGORA2 Streptococcus sanguinis SK1, a genome-scale metabolic model of Streptococcus sanguinis SK1, version 2.01. It holds 10 reactions and 11 genes.

reaction | equation | compartment | EC | gene rule | PMID
ACCOALYS2: Lysine biosynthesis AAA pathway 2/AcetylCoA to Lysine | N2-Acetyl-L-aminoadipyl-delta-phosphate + NADPH -> N2-Acetyl-L-aminoadipate semialdehyde + NADP+ + phosphate | cytosol | - | A0W71_RS10765 or DQM63_RS05785 | -
CELYSOR: N2-(D-1-carboxylethyl)-L-lysine:NADP+ oxidoreductase (L-lysine-forming) | H2O + Lysopine + NADP+ <-> H+ + L-lysine + NADPH + Pyruvate | cytosol | - | proC or A0W71_RS07020 | -
4HTHDS: 4-hydroxy-tetrahydrodipicolinate synthase | L-Aspartate 4-semialdehyde + Pyruvate <-> 4-hydroxy-tetrahydrodipicolinate + H2O + H+ | cytosol | - | 888807.3.1956.peg or 888807.3.583.peg | -
4HTHDR: 4-hydroxy-tetrahydrodipicolinate reductase | 4-hydroxy-tetrahydrodipicolinate + H+ + NADH <-> H2O + NAD+ + 2,3,4,5-Tetrahydrodipicolinate | cytosol | - | 888807.3.678.peg | -
26DAPLLATi: L,L-diaminopimelate aminotransferase (irreversible) | L-glutamate + H2O + H+ + 2,3,4,5-Tetrahydrodipicolinate -> LL-2,6-Diaminoheptanedioate + 2-Oxoglutarate | cytosol | - | 888807.3.1527.peg | -
ACEDIPIT: Acetyl-L,L-diaminopimelate aminotransferase | 2-Oxoglutarate + N6-Acetyl-LL-2,6-diaminoheptanedioate <-> N Acetyl L 2 amino 6 oxopimelate + L-glutamate | cytosol | 2.6.1.- | 888807.3.1526.peg | -
L2A6OD2s: 2,3,4,5-Tetrahydrodipicolinate conversion to L-2-Amino-6-oxopimelate (spontaneous) | H2O + H+ + 2,3,4,5-Tetrahydrodipicolinate -> L-2-Amino-6-oxopimelate | cytosol | - | - | -
THDPOR: 2,3,4,5-Tetrahydrodipicolinate:NAD+ oxidoreductase | NAD+ + 2,3,4,5-Tetrahydrodipicolinate <-> 2,3-Dihydrodipicolinate + H+ + NADH | cytosol | - | DQM63_RS01760 | -
DHDPRy: dihydrodipicolinate reductase (NADPH) | 2,3-Dihydrodipicolinate + H+ + NADPH -> NADP+ + 2,3,4,5-Tetrahydrodipicolinate | cytosol | 1.3.1.26 | DQM63_RS01760 | -
DAPDAi: N-acetyl-L,L-diaminopimelate deacetylase irreversible | H2O + N6-Acetyl-LL-2,6-diaminoheptanedioate -> LL-2,6-Diaminoheptanedioate + Acetate | cytosol | - | A0W71_RS05055 | -

Genes: 888807.3.1527.peg, 888807.3.678.peg, 888807.3.1956.peg, 888807.3.583.peg, A0W71_RS10765, DQM63_RS05785, 888807.3.1526.peg, proC, A0W71_RS07020, A0W71_RS05055, DQM63_RS01760